A KEGG organism pathway
Organism: Vibrio sp. B1Z05 (Prokaryotes > Bacteria > other Gammaproteobacteria > Vibrio)
Genes are placed on KEGG's reference pathway by orthology. The organism may not use every step.
Only part of this genome's gene assignments is listed here.

Reactions:
  Sulfate => Adenylyl sulfate. ATP + Sulfate <=> Diphosphate + Adenylyl sulfate (R00529, EC 2.7.7.4). Catalysed by sulfate adenylyltransferase subunit 2: cysD (QV280_16305).
  Sulfite => Hydrogen sulfide. Hydrogen sulfide + 3 NADP+ + 3 H2O <=> Sulfite + 3 NADPH + 3 H+ (R00858, EC 1.8.1.2). Catalysed by sulfite reductase (NADPH) hemoprotein beta-component: cysI (QV280_11400).
  Hydrogen sulfide => L-Cysteine. O-Acetyl-L-serine + Hydrogen sulfide <=> L-Cysteine + Acetate (R00897, EC 2.5.1.47). Catalysed by cysteine synthase: cysK (QV280_09150).

Name of this pathway: Sulfur cycle - Vibrio sp. B1Z05
KEGG pathway viq01320
Class: Pathway map

Sulfur is one of the six most common chemical elements CHNOPS that constitute living organisms. This map shows a biogeochemical cycle of sulfur compounds and how different microorganisms are responsible for chemical transformations under different environments including atmospheric, hydrospheric and lithospheric environments. Details of chemical reactions and responsible enzymes are shown in map00920 for Sulfur metabolism. Here chemical transformations are represented by KEGG modules, including sulfur reduction from elemental sulfur to hydrogen sulfide by sulfur-reducing bacteria and archaea, sulfide oxidation from hydrogen sulfide to elemental sulfur by sulfur-oxidizing phototrophs, sulfur oxidataion from thiosulfate to sulfate by sulfur-oxidizing chemotrophs, dissimilatory sulfate reduction by sulfate-reducing bacteria and archaea, and assimilatory sulfate reduction by both prokaryotes and eukaryotes excluding animals.

Modules complete in this genome:
  Cysteine biosynthesis, serine => cysteine (M00021)
